One subsystem of blankName (saracardoso/Metabolic_Models), a genome-scale metabolic model of Homo sapiens: 4034 reactions and 586 genes (part 10 of 22).

1420. MAR04865
   malate [cytosol] + Pi [mitochondria] => malate [mitochondria] + Pi [cytosol]
   Genes: SLC25A10
   Evidence: PMID 14598172, 10585886, 4424886, 4441366, 5099217, 8329439
   MetaNetX MNXR101374 Closed in the default model.

1421. MAR04867
   malate [cytosol] + sulfate [mitochondria] => malate [mitochondria] + sulfate [cytosol]
   Genes: SLC25A10
   Evidence: PMID 14598172, 10585886, 4424886, 4441366, 5099217, 8329439
   MetaNetX MNXR101349 Closed in the default model.

1422. MAR04868
   malate [cytosol] + sulfite [mitochondria] => malate [mitochondria] + sulfite [cytosol]
   Genes: SLC25A10
   Evidence: PMID 14598172, 10585886, 4424886, 4441366, 5099217, 8329439
   MetaNetX MNXR101348 Closed in the default model.

1423. Transport of L-Malate
   malate [extracellular] <=> malate [cytosol]
   MetaNetX MNXR101367

1424. MAR04854
   fumarate [cytosol] + succinate [mitochondria] => fumarate [mitochondria] + succinate [cytosol]
   Genes: SLC25A10
   Evidence: PMID 14598172, 17173541, 18406340, 10585886, 4424886, 4441366, 5099217, 8329439
   Rhea 29326, 29323; MetaNetX MNXR104633 Closed in the default model.

1425. MAR04862
   Pi [mitochondria] + succinate [cytosol] => Pi [cytosol] + succinate [mitochondria]
   Genes: SLC25A10
   Evidence: PMID 14598172, 10585886, 4424886, 4441366, 5099217, 8329439
   MetaNetX MNXR104626 Closed in the default model.

1426. MAR04863
   succinate [cytosol] + sulfate [mitochondria] => succinate [mitochondria] + sulfate [cytosol]
   Genes: SLC25A10
   Evidence: PMID 14598172, 10585886, 4424886, 4441366, 5099217, 8329439
   MetaNetX MNXR105395 Closed in the default model.

1427. MAR04864
   succinate [cytosol] + sulfite [mitochondria] => succinate [mitochondria] + sulfite [cytosol]
   Genes: SLC25A10
   Evidence: PMID 14598172, 10585886, 4424886, 4441366, 5099217, 8329439
   MetaNetX MNXR105396 Closed in the default model.

1428. MAR06987
   succinate [cytosol] <=> succinate [peroxisome]

1429. Transport of L-2-Aminoadipate
   L-2-aminoadipate [extracellular] <=> L-2-aminoadipate [cytosol]

1430. MAR05292
   acetate [cytosol] <=> acetate [mitochondria]
   Genes: SLC16A12 or SLC16A9 or SLC16A13
   Evidence: PMID 11004451, 911815
   Rhea 27817, 27814; MetaNetX MNXR95429

1431. MAR09679
   acetate [peroxisome] <=> acetate [cytosol]
   Rhea 27817, 27814

1432. MAR08496
   acetate [cytosol] <=> acetate [Golgi apparatus]
   Genes: SLC16A12 or SLC16A9 or SLC16A13
   Rhea 27817, 27814; MetaNetX MNXR95431

1433. Acetate Mitochondrial Transport via Proton Symport, EC 2.1.1.4
   acetate [cytosol] + H+ [cytosol] => acetate [mitochondria] + H+ [mitochondria]
   Evidence: PMID 10198029, 15755952
   MetaNetX MNXR95429 Closed in the default model.

1434. MAR04977
   acetoacetate [cytosol] + H+ [cytosol] => acetoacetate [mitochondria] + H+ [mitochondria]
   Genes: SLC16A1
   Evidence: PMID 12739169, 18305372
   MetaNetX MNXR95207 Closed in the default model.

1435. Acetoacetate Intracellular Transport Unknown Mechanism, EC 2.3.1.16
   acetoacetate [cytosol] <=> acetoacetate [peroxisome]
   Rhea 29754, 29751; MetaNetX MNXR95208

1436. MAR05016
   (R)-3-hydroxybutanoate [cytosol] + H+ [cytosol] => (R)-3-hydroxybutanoate [mitochondria] + H+ [mitochondria]
   Genes: SLC16A1
   Evidence: PMID 12739169, 18305372
   MetaNetX MNXR96249 Closed in the default model.

1437. MAR05015
   (R)-3-hydroxybutanoate [mitochondria] + H+ [inner mitochondria] => (R)-3-hydroxybutanoate [cytosol] + H+ [mitochondria]
   MetaNetX MNXR96249

1438. MAR05442
   ATP [cytosol] + GSH [cytosol] + H2O [cytosol] => ADP [cytosol] + GSH [extracellular] + H+ [cytosol] + Pi [cytosol]
   Genes: ABCC5
   Rhea 29788, 29787; MetaNetX MNXR100447

1439. MAR06231
   GSH [cytosol] + HCO3- [cytosol] + prostaglandin D2 [extracellular] => GSH [extracellular] + HCO3- [extracellular] + prostaglandin D2 [cytosol]
   Genes: SLCO2A1
   Evidence: PMID 11076394, 11076396, 14579113
   MetaNetX MNXR106223 Closed in the default model.

1440. MAR06236
   GSH [cytosol] + HCO3- [cytosol] + prostaglandin F2alpha [extracellular] => GSH [extracellular] + HCO3- [extracellular] + prostaglandin F2alpha [cytosol]
   Genes: SLCO2A1
   Evidence: PMID 11076394, 11076396, 14579113
   MetaNetX MNXR106228 Closed in the default model.

1441. MAR04940
   GSH [cytosol] + Pi [mitochondria] => GSH [mitochondria] + Pi [cytosol]
   Genes: SLC25A10
   Evidence: PMID 15845418, 16600197, 9639574
   MetaNetX MNXR105402 Closed in the default model.

1442. MAR09014
   GSH [cytosol] => GSH [peroxisome]

1443. MAR01035
   GSH [cytosol] <=> GSH [endoplasmic reticulum]
   MetaNetX MNXR100449

1444. Utilized Transport, EC 1.8.1.9
   GSH [cytosol] => GSH [extracellular]
   Evidence: PMID 15845416
   MetaNetX MNXR100449 Closed in the default model.

1445. MAR08660
   cholate [extracellular] + 2 Na+ [extracellular] => cholate [cytosol] + 2 Na+ [cytosol]
   Genes: SLC10A1 or SLC10A2
   MetaNetX MNXR96696 Closed in the default model.

1446. MAR01666, EC 6.2.1.7
   cholate [mitochondria] => cholate [cytosol]
   Genes: SLC27A5 or SLC27A2
   Evidence: PMID 12543708
   MetaNetX MNXR125298

1447. MAR01679
   5beta-cholestane-3alpha,7alpha-diol [cytosol] => 5beta-cholestane-3alpha,7alpha-diol [mitochondria]
   Evidence: PMID 12543708
   MetaNetX MNXR105426, MNXR125301 Closed in the default model.

1448. MAR01694, EC 2.3.1.176, 2.3.1.16
   3alpha,7alpha-dihydroxy-5beta-cholestanate [cytosol] <=> 3alpha,7alpha-dihydroxy-5beta-cholestanate [mitochondria]
   Genes: ACAA1 or HADHB or MYO5B or ACAA2
   Evidence: PMID 12543708
   MetaNetX MNXR125300

1449. Lipid, Flip-Flop Intracellular Transport, EC 4.1.1.34
   3alpha,7alpha-dihydroxy-5beta-cholestanate [mitochondria] <=> 3alpha,7alpha-dihydroxy-5beta-cholestanate [peroxisome]
   Evidence: PMID 12840657
   MetaNetX MNXR97377

1450. MAR01695
   3alpha,7alpha-dihydroxy-5beta-cholestanate [cytosol] <=> 3alpha,7alpha-dihydroxy-5beta-cholestanate [endoplasmic reticulum]
   Evidence: PMID 12543708
   MetaNetX MNXR97377

1451. MAR01696
   3alpha,7alpha-dihydroxy-5beta-cholestanate [cytosol] + ATP [cytosol] + H2O [cytosol] => 3alpha,7alpha-dihydroxy-5beta-cholestanate [peroxisome] + ADP [cytosol] + H+ [cytosol] + Pi [cytosol]
   Genes: ABCD3
   Evidence: PMID 17173541
   MetaNetX MNXR106327 Closed in the default model.

1452. MAR01701
   25(R)DHCA-CoA [cytosol] <=> 25(R)DHCA-CoA [peroxisome]
   Evidence: PMID 12543708
   MetaNetX MNXR105428, MNXR125299

1453. MAR01702
   25(R)DHCA-CoA [endoplasmic reticulum] + 2 ATP [endoplasmic reticulum] + 2 H2O [endoplasmic reticulum] => 25(R)DHCA-CoA [peroxisome] + 2 ADP [endoplasmic reticulum] + 2 H+ [endoplasmic reticulum] + 2 Pi [endoplasmic reticulum]
   Evidence: PMID 12543708, 17034878
   MetaNetX MNXR105423 Closed in the default model.

1454. MAR01717
   chenodeoxycholoyl-CoA [cytosol] <=> chenodeoxycholoyl-CoA [peroxisome]
   Evidence: PMID 10884298, 6469982
   MetaNetX MNXR105425

1455. MAR01725
   chenodeoxycholoyl-CoA [cytosol] <=> chenodeoxycholoyl-CoA [endoplasmic reticulum]
   Evidence: PMID 10884298, 6469982
   MetaNetX MNXR105425

1456. MAR01744
   5beta-cholestan-3alpha,7alpha,12alpha,24(S)-tetrol [cytosol] => 5beta-cholestan-3alpha,7alpha,12alpha,24(S)-tetrol [mitochondria]
   Evidence: PMID 12543708
   MetaNetX MNXR125307

1457. MAR01745
   5beta-cholestan-3alpha,7alpha,24(S)-triol [cytosol] => 5beta-cholestan-3alpha,7alpha,24(S)-triol [mitochondria]
   Evidence: PMID 12543708
   MetaNetX MNXR125302

1458. MAR01752
   tetraHCA [mitochondria] => tetraHCA [cytosol]
   Evidence: PMID 12543708
   MetaNetX MNXR125303

1459. MAR01753
   3,7,24THCA [mitochondria] => 3,7,24THCA [cytosol]
   Evidence: PMID 12543708
   MetaNetX MNXR125308

1460. MAR01758
   25(R)TetraHCA-CoA [cytosol] => 25(R)TetraHCA-CoA [peroxisome]
   Evidence: PMID 12543708
   MetaNetX MNXR125305

1461. MAR01759
   3,7,24THCA-CoA [cytosol] => 3,7,24THCA-CoA [peroxisome]
   Evidence: PMID 12543708
   MetaNetX MNXR125304

1462. MAR01764
   27-hydroxycholesterol [cytosol] => 27-hydroxycholesterol [mitochondria] Closed in the default model.

1463. MAR01772
   5beta-cholestane-3alpha,7alpha,12alpha,26-tetrol [cytosol] => 5beta-cholestane-3alpha,7alpha,12alpha,26-tetrol [mitochondria]
   Evidence: PMID 12543708
   MetaNetX MNXR125311 Closed in the default model.

1464. MAR01774
   5beta-cholestane-3alpha,7alpha,26-triol [cytosol] => 5beta-cholestane-3alpha,7alpha,26-triol [mitochondria]
   Evidence: PMID 12543708
   MetaNetX MNXR105426, MNXR125310 Closed in the default model.

1465. MAR01854
   chenodiol [cytosol] <=> chenodiol [endoplasmic reticulum]
   Evidence: PMID 15975683
   MetaNetX MNXR105415

1466. MAR01857
   2 ATP [peroxisome] + 2 H2O [peroxisome] + taurocholate [peroxisome] => 2 ADP [peroxisome] + 2 H+ [peroxisome] + 2 Pi [peroxisome] + taurocholate [extracellular]
   Evidence: PMID 12663868, 14716480, 15209530, 15297262, 1599411, 17416343, 9068608
   MetaNetX MNXR104744

1467. MAR01855
   Na+ [extracellular] + taurocholate [extracellular] => Na+ [cytosol] + taurocholate [cytosol]
   Genes: SLC10A1
   Evidence: PMID 6469982 Closed in the default model.

1468. Bile Acid Intracellular Transport, EC 6.2.1.5
   taurocholate [extracellular] => taurocholate [cytosol]
   MetaNetX MNXR104745 Closed in the default model.

1469. Bile Acid Transport by ABCa8
   ATP [cytosol] + H2O [cytosol] + taurocholate [extracellular] => ADP [cytosol] + H+ [cytosol] + Pi [cytosol] + taurocholate [cytosol]
   Genes: ABCA8
   Rhea 65965, 65964 Closed in the default model.

1470. MAR01861
   2 ATP [peroxisome] + 2 H2O [peroxisome] + taurochenodeoxycholate [peroxisome] => 2 ADP [peroxisome] + 2 H+ [peroxisome] + 2 Pi [peroxisome] + taurochenodeoxycholate [extracellular]
   Evidence: PMID 15297262, 17416343
   MetaNetX MNXR105431

1471. Bile Acid Intracellular Transport, EC 4.2.1.17
   taurochenodeoxycholate [extracellular] => taurochenodeoxycholate [cytosol]
   MetaNetX MNXR104750 Closed in the default model.

1472. MAR04271, EC 1.6.1.1, 1.6.1.2
   NADH [mitochondria] + NADP+ [mitochondria] + H+ [inner mitochondria] => H+ [mitochondria] + NAD+ [mitochondria] + NADPH [mitochondria]
   Genes: NNT
   Evidence: PMID 10216162, 12223207
   Rhea 47994, 47992; KEGG R00112; MetaNetX MNXR101898, MNXR104804 Closed in the default model.

1473. MAR00004
   1-acylglycerol-chylomicron pool [extracellular] => 1-acylglycerol-chylomicron pool [cytosol] Closed in the default model.

1474. MAR00015
   NEFA blood pool in => 0.0048 (10Z)-heptadecenoic acid + 0.0016 (11Z,14Z)-eicosadienoic acid + 0.0016 (11Z,14Z,17Z)-eicosatrienoic acid + 0.0001 (13Z)-eicosenoic acid + 0.0001 (13Z)-octadecenoic acid + 0.0001 (13Z,16Z)-docosadienoic acid + 0.0001 (4Z,7Z,10Z,13Z,16Z)-DPA + 0.0001 (6Z,9Z)-octadecadienoic acid + 0.0001 (6Z,9Z,12Z,15Z,18Z)-TPA + 0.0001 (6Z,9Z,12Z,15Z,18Z,21Z)-THA + 0.0001 (7Z)-octadecenoic acid + 0.0001 (7Z)-tetradecenoic acid + 0.0001 (9E)-tetradecenoic acid + 0.0001 (9Z,12Z,15Z,18Z)-TTA + 0.0001 (9Z,12Z,15Z,18Z,21Z)-TPA + 0.0001 10,13,16,19-docosatetraenoic acid + 0.0001 10,13,16-docosatriynoic acid + 0.0001 12,15,18,21-tetracosatetraenoic acid + 0.0001 13,16,19-docosatrienoic acid + 0.0001 7-palmitoleic acid + 0.0001 8,11-eicosadienoic acid + 0.0001 9-eicosenoic acid + 0.0001 9-heptadecylenic acid + 0.0017 adrenic acid + 0.0137 arachidonate + 0.0007 behenic acid + 0.0005 cerotic acid + 0.0001 cis-cetoleic acid + 0.0002 cis-erucic acid + 0.0001 cis-gondoic acid + 0.0001 cis-vaccenic acid + 0.0046 DHA + 0.0025 dihomo-gamma-linolenate + 0.0019 DPA + 0.0011 eicosanoate + 0.0001 elaidate + 0.002 EPA + 0.0048 gamma-linolenate + 0.0001 henicosanoic acid + 0.0034 lauric acid + 0.0012 lignocerate + 0.071 linoleate + 0.0005 linolenate + 0.0056 margaric acid + 0.0005 mead acid + 0.0283 myristic acid + 0.0003 nervonic acid + 0.0001 nonadecylic acid + 0.3746 oleate + 0.0001 omega-3-arachidonic acid + 0.2949 palmitate + 0.0686 palmitolate + 0.003 pentadecylic acid + 0.0001 physeteric acid + 0.1031 stearate + 0.0001 stearidonic acid + 0.0002 tricosanoic acid + 0.0001 tridecylic acid + 0.0001 ximenic acid  (extracellular) Closed in the default model.

1475. MAR00240
   (10Z)-heptadecenoic acid [extracellular] => (10Z)-heptadecenoic acid [cytosol]
   Genes: SLC27A6 or FABP3 or SLC27A1 or CD36 or SLC27A3 or FABP2 or FABP1 or FABP7 or FABP5 or SLC27A4 or FABP6 or FABP4 or FABP12 or FABP9

1476. MAR00243
   (10Z)-heptadecenoic acid [cytosol] + ATP [cytosol] + H2O [cytosol] => (10Z)-heptadecenoic acid [extracellular] + ADP [cytosol] + H+ [cytosol] + Pi [cytosol]
   Genes: ABCA1

1477. MAR00428
   (11Z,14Z)-eicosadienoic acid [extracellular] => (11Z,14Z)-eicosadienoic acid [cytosol]
   Genes: SLC27A6 or FABP3 or SLC27A1 or CD36 or SLC27A3 or FABP2 or FABP1 or FABP7 or FABP5 or SLC27A4 or FABP6 or FABP4 or FABP12 or FABP9

1478. MAR00431
   (11Z,14Z)-eicosadienoic acid [cytosol] + ATP [cytosol] + H2O [cytosol] => (11Z,14Z)-eicosadienoic acid [extracellular] + ADP [cytosol] + H+ [cytosol] + Pi [cytosol]
   Genes: ABCA1

1479. MAR00380
   (11Z,14Z,17Z)-eicosatrienoic acid [extracellular] => (11Z,14Z,17Z)-eicosatrienoic acid [cytosol]
   Genes: SLC27A6 or FABP3 or SLC27A1 or CD36 or SLC27A3 or FABP2 or FABP1 or FABP7 or FABP5 or SLC27A4 or FABP6 or FABP4 or FABP12 or FABP9

1480. MAR00383
   (11Z,14Z,17Z)-eicosatrienoic acid [cytosol] + ATP [cytosol] + H2O [cytosol] => (11Z,14Z,17Z)-eicosatrienoic acid [extracellular] + ADP [cytosol] + H+ [cytosol] + Pi [cytosol]
   Genes: ABCA1

1481. MAR00288
   (13Z)-eicosenoic acid [extracellular] => (13Z)-eicosenoic acid [cytosol]
   Genes: SLC27A6 or FABP3 or SLC27A1 or CD36 or SLC27A3 or FABP2 or FABP1 or FABP7 or FABP5 or SLC27A4 or FABP6 or FABP4 or FABP12 or FABP9

1482. MAR00291
   (13Z)-eicosenoic acid [cytosol] + ATP [cytosol] + H2O [cytosol] => (13Z)-eicosenoic acid [extracellular] + ADP [cytosol] + H+ [cytosol] + Pi [cytosol]
   Genes: ABCA1

1483. MAR00254
   (13Z)-octadecenoic acid [extracellular] => (13Z)-octadecenoic acid [cytosol]
   Genes: SLC27A6 or FABP3 or SLC27A1 or CD36 or SLC27A3 or FABP2 or FABP1 or FABP7 or FABP5 or SLC27A4 or FABP6 or FABP4 or FABP12 or FABP9

1484. MAR00257
   (13Z)-octadecenoic acid [cytosol] + ATP [cytosol] + H2O [cytosol] => (13Z)-octadecenoic acid [extracellular] + ADP [cytosol] + H+ [cytosol] + Pi [cytosol]
   Genes: ABCA1

1485. MAR00432
   (13Z,16Z)-docosadienoic acid [extracellular] => (13Z,16Z)-docosadienoic acid [cytosol]
   Genes: SLC27A6 or FABP3 or SLC27A1 or CD36 or SLC27A3 or FABP2 or FABP1 or FABP7 or FABP5 or SLC27A4 or FABP6 or FABP4 or FABP12 or FABP9

1486. MAR00435
   (13Z,16Z)-docosadienoic acid [cytosol] + ATP [cytosol] + H2O [cytosol] => (13Z,16Z)-docosadienoic acid [extracellular] + ADP [cytosol] + H+ [cytosol] + Pi [cytosol]
   Genes: ABCA1

1487. MAR00424
   (4Z,7Z,10Z,13Z,16Z)-DPA [extracellular] => (4Z,7Z,10Z,13Z,16Z)-DPA [cytosol]
   Genes: SLC27A6 or FABP3 or SLC27A1 or CD36 or SLC27A3 or FABP2 or FABP1 or FABP7 or FABP5 or SLC27A4 or FABP6 or FABP4 or FABP12 or FABP9

1488. MAR00427
   (4Z,7Z,10Z,13Z,16Z)-DPA [cytosol] + ATP [cytosol] + H2O [cytosol] => (4Z,7Z,10Z,13Z,16Z)-DPA [extracellular] + ADP [cytosol] + H+ [cytosol] + Pi [cytosol]
   Genes: ABCA1

1489. MAR00274
   (6Z,9Z)-octadecadienoic acid [extracellular] => (6Z,9Z)-octadecadienoic acid [cytosol]
   Genes: SLC27A6 or FABP3 or SLC27A1 or CD36 or SLC27A3 or FABP2 or FABP1 or FABP7 or FABP5 or SLC27A4 or FABP6 or FABP4 or FABP12 or FABP9

1490. MAR00277
   (6Z,9Z)-octadecadienoic acid [cytosol] + ATP [cytosol] + H2O [cytosol] => (6Z,9Z)-octadecadienoic acid [extracellular] + ADP [cytosol] + H+ [cytosol] + Pi [cytosol]
   Genes: ABCA1

1491. MAR00420
   (6Z,9Z,12Z,15Z,18Z)-TPA [extracellular] => (6Z,9Z,12Z,15Z,18Z)-TPA [cytosol]
   Genes: SLC27A6 or FABP3 or SLC27A1 or CD36 or SLC27A3 or FABP2 or FABP1 or FABP7 or FABP5 or SLC27A4 or FABP6 or FABP4 or FABP12 or FABP9

1492. MAR00423
   (6Z,9Z,12Z,15Z,18Z)-TPA [cytosol] + ATP [cytosol] + H2O [cytosol] => (6Z,9Z,12Z,15Z,18Z)-TPA [extracellular] + ADP [cytosol] + H+ [cytosol] + Pi [cytosol]
   Genes: ABCA1

1493. MAR00372
   (6Z,9Z,12Z,15Z,18Z,21Z)-THA [extracellular] => (6Z,9Z,12Z,15Z,18Z,21Z)-THA [cytosol]
   Genes: SLC27A6 or FABP3 or SLC27A1 or CD36 or SLC27A3 or FABP2 or FABP1 or FABP7 or FABP5 or SLC27A4 or FABP6 or FABP4 or FABP12 or FABP9

1494. MAR00375
   (6Z,9Z,12Z,15Z,18Z,21Z)-THA [cytosol] + ATP [cytosol] + H2O [cytosol] => (6Z,9Z,12Z,15Z,18Z,21Z)-THA [extracellular] + ADP [cytosol] + H+ [cytosol] + Pi [cytosol]
   Genes: ABCA1

1495. MAR00270
   (7Z)-octadecenoic acid [extracellular] => (7Z)-octadecenoic acid [cytosol]
   Genes: SLC27A6 or FABP3 or SLC27A1 or CD36 or SLC27A3 or FABP2 or FABP1 or FABP7 or FABP5 or SLC27A4 or FABP6 or FABP4 or FABP12 or FABP9

1496. MAR00273
   (7Z)-octadecenoic acid [cytosol] + ATP [cytosol] + H2O [cytosol] => (7Z)-octadecenoic acid [extracellular] + ADP [cytosol] + H+ [cytosol] + Pi [cytosol]
   Genes: ABCA1

1497. MAR00203
   (7Z)-tetradecenoic acid [extracellular] => (7Z)-tetradecenoic acid [cytosol]
   Genes: SLC27A6 or FABP3 or SLC27A1 or CD36 or SLC27A3 or FABP2 or FABP1 or FABP7 or FABP5 or SLC27A4 or FABP6 or FABP4 or FABP12 or FABP9

1498. MAR00207
   (7Z)-tetradecenoic acid [cytosol] + ATP [cytosol] + H2O [cytosol] => (7Z)-tetradecenoic acid [extracellular] + ADP [cytosol] + H+ [cytosol] + Pi [cytosol]
   Genes: ABCA1

1499. MAR00199
   (9E)-tetradecenoic acid [extracellular] => (9E)-tetradecenoic acid [cytosol]
   Genes: SLC27A6 or FABP3 or SLC27A1 or CD36 or SLC27A3 or FABP2 or FABP1 or FABP7 or FABP5 or SLC27A4 or FABP6 or FABP4 or FABP12 or FABP9 Closed in the default model.

1500. MAR00202
   (9E)-tetradecenoic acid [cytosol] + ATP [cytosol] + H2O [cytosol] => (9E)-tetradecenoic acid [extracellular] + ADP [cytosol] + H+ [cytosol] + Pi [cytosol]
   Genes: ABCA1

1501. MAR00416
   (9Z,12Z,15Z,18Z)-TTA [extracellular] => (9Z,12Z,15Z,18Z)-TTA [cytosol]
   Genes: SLC27A6 or FABP3 or SLC27A1 or CD36 or SLC27A3 or FABP2 or FABP1 or FABP7 or FABP5 or SLC27A4 or FABP6 or FABP4 or FABP12 or FABP9

1502. MAR00419
   (9Z,12Z,15Z,18Z)-TTA [cytosol] + ATP [cytosol] + H2O [cytosol] => (9Z,12Z,15Z,18Z)-TTA [extracellular] + ADP [cytosol] + H+ [cytosol] + Pi [cytosol]
   Genes: ABCA1

1503. MAR00368
   (9Z,12Z,15Z,18Z,21Z)-TPA [extracellular] => (9Z,12Z,15Z,18Z,21Z)-TPA [cytosol]
   Genes: SLC27A6 or FABP3 or SLC27A1 or CD36 or SLC27A3 or FABP2 or FABP1 or FABP7 or FABP5 or SLC27A4 or FABP6 or FABP4 or FABP12 or FABP9

1504. MAR00371
   (9Z,12Z,15Z,18Z,21Z)-TPA [cytosol] + ATP [cytosol] + H2O [cytosol] => (9Z,12Z,15Z,18Z,21Z)-TPA [extracellular] + ADP [cytosol] + H+ [cytosol] + Pi [cytosol]
   Genes: ABCA1

1505. MAR00388
   10,13,16,19-docosatetraenoic acid [extracellular] => 10,13,16,19-docosatetraenoic acid [cytosol]
   Genes: SLC27A6 or FABP3 or SLC27A1 or CD36 or SLC27A3 or FABP2 or FABP1 or FABP7 or FABP5 or SLC27A4 or FABP6 or FABP4 or FABP12 or FABP9

1506. MAR00391
   10,13,16,19-docosatetraenoic acid [cytosol] + ATP [cytosol] + H2O [cytosol] => 10,13,16,19-docosatetraenoic acid [extracellular] + ADP [cytosol] + H+ [cytosol] + Pi [cytosol]
   Genes: ABCA1

1507. MAR00436
   10,13,16-docosatriynoic acid [extracellular] => 10,13,16-docosatriynoic acid [cytosol]
   Genes: SLC27A6 or FABP3 or SLC27A1 or CD36 or SLC27A3 or FABP2 or FABP1 or FABP7 or FABP5 or SLC27A4 or FABP6 or FABP4 or FABP12 or FABP9

1508. MAR00439
   10,13,16-docosatriynoic acid [cytosol] + ATP [cytosol] + H2O [cytosol] => 10,13,16-docosatriynoic acid [extracellular] + ADP [cytosol] + H+ [cytosol] + Pi [cytosol]
   Genes: ABCA1

1509. MAR00392
   12,15,18,21-tetracosatetraenoic acid [extracellular] => 12,15,18,21-tetracosatetraenoic acid [cytosol]
   Genes: SLC27A6 or FABP3 or SLC27A1 or CD36 or SLC27A3 or FABP2 or FABP1 or FABP7 or FABP5 or SLC27A4 or FABP6 or FABP4 or FABP12 or FABP9

1510. MAR00395
   12,15,18,21-tetracosatetraenoic acid [cytosol] + ATP [cytosol] + H2O [cytosol] => 12,15,18,21-tetracosatetraenoic acid [extracellular] + ADP [cytosol] + H+ [cytosol] + Pi [cytosol]
   Genes: ABCA1

1511. MAR00384
   13,16,19-docosatrienoic acid [extracellular] => 13,16,19-docosatrienoic acid [cytosol]
   Genes: SLC27A6 or FABP3 or SLC27A1 or CD36 or SLC27A3 or FABP2 or FABP1 or FABP7 or FABP5 or SLC27A4 or FABP6 or FABP4 or FABP12 or FABP9

1512. MAR00387
   13,16,19-docosatrienoic acid [cytosol] + ATP [cytosol] + H2O [cytosol] => 13,16,19-docosatrienoic acid [extracellular] + ADP [cytosol] + H+ [cytosol] + Pi [cytosol]
   Genes: ABCA1

1513. MAR00232
   7-palmitoleic acid [extracellular] => 7-palmitoleic acid [cytosol]
   Genes: SLC27A6 or FABP3 or SLC27A1 or CD36 or SLC27A3 or FABP2 or FABP1 or FABP7 or FABP5 or SLC27A4 or FABP6 or FABP4 or FABP12 or FABP9

1514. MAR00235
   7-palmitoleic acid [cytosol] + ATP [cytosol] + H2O [cytosol] => 7-palmitoleic acid [extracellular] + ADP [cytosol] + H+ [cytosol] + Pi [cytosol]
   Genes: ABCA1

1515. MAR00300
   8,11-eicosadienoic acid [extracellular] => 8,11-eicosadienoic acid [cytosol]
   Genes: SLC27A6 or FABP3 or SLC27A1 or CD36 or SLC27A3 or FABP2 or FABP1 or FABP7 or FABP5 or SLC27A4 or FABP6 or FABP4 or FABP12 or FABP9

1516. MAR00303
   8,11-eicosadienoic acid [cytosol] + ATP [cytosol] + H2O [cytosol] => 8,11-eicosadienoic acid [extracellular] + ADP [cytosol] + H+ [cytosol] + Pi [cytosol]
   Genes: ABCA1

1517. MAR00296
   9-eicosenoic acid [extracellular] => 9-eicosenoic acid [cytosol]
   Genes: SLC27A6 or FABP3 or SLC27A1 or CD36 or SLC27A3 or FABP2 or FABP1 or FABP7 or FABP5 or SLC27A4 or FABP6 or FABP4 or FABP12 or FABP9

1518. MAR00299
   9-eicosenoic acid [cytosol] + ATP [cytosol] + H2O [cytosol] => 9-eicosenoic acid [extracellular] + ADP [cytosol] + H+ [cytosol] + Pi [cytosol]
   Genes: ABCA1

1519. MAR00244
   9-heptadecylenic acid [extracellular] => 9-heptadecylenic acid [cytosol]
   Genes: SLC27A6 or FABP3 or SLC27A1 or CD36 or SLC27A3 or FABP2 or FABP1 or FABP7 or FABP5 or SLC27A4 or FABP6 or FABP4 or FABP12 or FABP9

1520. MAR00247
   9-heptadecylenic acid [cytosol] + ATP [cytosol] + H2O [cytosol] => 9-heptadecylenic acid [extracellular] + ADP [cytosol] + H+ [cytosol] + Pi [cytosol]
   Genes: ABCA1

1521. MAR00412
   adrenic acid [extracellular] => adrenic acid [cytosol]
   Genes: SLC27A6 or FABP3 or SLC27A1 or CD36 or SLC27A3 or FABP2 or FABP1 or FABP7 or FABP5 or SLC27A4 or FABP6 or FABP4 or FABP12 or FABP9

1522. MAR00415
   adrenic acid [cytosol] + ATP [cytosol] + H2O [cytosol] => ADP [cytosol] + adrenic acid [extracellular] + H+ [cytosol] + Pi [cytosol]
   Genes: ABCA1

1523. MAR08944, EC 6.2.1.-
   adrenic acid [extracellular] + Na+ [extracellular] => adrenic acid [cytosol] + Na+ [cytosol]
   Genes: SLC27A6 or SLC27A1 or SLC27A3 or SLC27A4
   MetaNetX MNXR99457 Closed in the default model.

1524. MAR00312
   behenic acid [extracellular] => behenic acid [cytosol]
   Genes: SLC27A6 or FABP3 or SLC27A1 or CD36 or SLC27A3 or FABP2 or FABP1 or FABP7 or FABP5 or SLC27A4 or FABP6 or FABP4 or FABP12 or FABP9

1525. MAR00317
   ATP [cytosol] + behenic acid [cytosol] + H2O [cytosol] => ADP [cytosol] + behenic acid [extracellular] + H+ [cytosol] + Pi [cytosol]
   Genes: ABCA1

1526. MAR00340
   cerotic acid [extracellular] => cerotic acid [cytosol]
   Genes: SLC27A6 or FABP3 or SLC27A1 or CD36 or SLC27A3 or FABP2 or FABP1 or FABP7 or FABP5 or SLC27A4 or FABP6 or FABP4 or FABP12 or FABP9

1527. MAR00343
   ATP [cytosol] + cerotic acid [cytosol] + H2O [cytosol] => ADP [cytosol] + cerotic acid [extracellular] + H+ [cytosol] + Pi [cytosol]
   Genes: ABCA1

1528. MAR00322
   cis-cetoleic acid [extracellular] => cis-cetoleic acid [cytosol]
   Genes: SLC27A6 or FABP3 or SLC27A1 or CD36 or SLC27A3 or FABP2 or FABP1 or FABP7 or FABP5 or SLC27A4 or FABP6 or FABP4 or FABP12 or FABP9

1529. MAR00325
   ATP [cytosol] + cis-cetoleic acid [cytosol] + H2O [cytosol] => ADP [cytosol] + cis-cetoleic acid [extracellular] + H+ [cytosol] + Pi [cytosol]
   Genes: ABCA1

1530. MAR00318
   cis-erucic acid [extracellular] => cis-erucic acid [cytosol]
   Genes: SLC27A6 or FABP3 or SLC27A1 or CD36 or SLC27A3 or FABP2 or FABP1 or FABP7 or FABP5 or SLC27A4 or FABP6 or FABP4 or FABP12 or FABP9

1531. MAR00321
   ATP [cytosol] + cis-erucic acid [cytosol] + H2O [cytosol] => ADP [cytosol] + cis-erucic acid [extracellular] + H+ [cytosol] + Pi [cytosol]
   Genes: ABCA1

1532. MAR00292
   cis-gondoic acid [extracellular] => cis-gondoic acid [cytosol]
   Genes: SLC27A6 or FABP3 or SLC27A1 or CD36 or SLC27A3 or FABP2 or FABP1 or FABP7 or FABP5 or SLC27A4 or FABP6 or FABP4 or FABP12 or FABP9

1533. MAR00295
   ATP [cytosol] + cis-gondoic acid [cytosol] + H2O [cytosol] => ADP [cytosol] + cis-gondoic acid [extracellular] + H+ [cytosol] + Pi [cytosol]
   Genes: ABCA1

1534. Transport of 11-Cis-Eicosenoate, Active
   ATP [cytosol] + cis-gondoic acid [extracellular] + H2O [cytosol] => ADP [cytosol] + cis-gondoic acid [cytosol] + H+ [cytosol] + Pi [cytosol]
   Genes: SLC27A5 or SLC27A6 or SLC27A1 or SLC27A2 or SLC27A3 or SLC27A4
   Evidence: PMID 16868315, 17901542, 16357361, 17495600 Closed in the default model.

1535. MAR00258
   cis-vaccenic acid [extracellular] => cis-vaccenic acid [cytosol]
   Genes: SLC27A6 or FABP3 or SLC27A1 or CD36 or SLC27A3 or FABP2 or FABP1 or FABP7 or FABP5 or SLC27A4 or FABP6 or FABP4 or FABP12 or FABP9 Closed in the default model.

1536. MAR00261
   ATP [cytosol] + cis-vaccenic acid [cytosol] + H2O [cytosol] => ADP [cytosol] + cis-vaccenic acid [extracellular] + H+ [cytosol] + Pi [cytosol]
   Genes: ABCA1

1537. MAR00376
   DHA [extracellular] => DHA [cytosol]
   Genes: SLC27A6 or FABP3 or SLC27A1 or CD36 or SLC27A3 or FABP2 or FABP1 or FABP7 or FABP5 or SLC27A4 or FABP6 or FABP4 or FABP12 or FABP9 Closed in the default model.

1538. MAR00379
   ATP [cytosol] + DHA [cytosol] + H2O [cytosol] => ADP [cytosol] + DHA [extracellular] + H+ [cytosol] + Pi [cytosol]
   Genes: ABCA1

1539. MAR08945, EC 6.2.1.-
   DHA [extracellular] + Na+ [extracellular] => DHA [cytosol] + Na+ [cytosol]
   Genes: SLC27A6 or SLC27A1 or SLC27A3 or SLC27A4
   MetaNetX MNXR99458 Closed in the default model.

1540. MAR00364
   DPA [extracellular] => DPA [cytosol]
   Genes: SLC27A6 or FABP3 or SLC27A1 or CD36 or SLC27A3 or FABP2 or FABP1 or FABP7 or FABP5 or SLC27A4 or FABP6 or FABP4 or FABP12 or FABP9

1541. MAR00367
   ATP [cytosol] + DPA [cytosol] + H2O [cytosol] => ADP [cytosol] + DPA [extracellular] + H+ [cytosol] + Pi [cytosol]
   Genes: ABCA1

1542. MAR00282
   eicosanoate [extracellular] => eicosanoate [cytosol]
   Genes: SLC27A6 or FABP3 or SLC27A1 or CD36 or SLC27A3 or FABP2 or FABP1 or FABP7 or FABP5 or SLC27A4 or FABP6 or FABP4 or FABP12 or FABP9

1543. MAR00287
   ATP [cytosol] + eicosanoate [cytosol] + H2O [cytosol] => ADP [cytosol] + eicosanoate [extracellular] + H+ [cytosol] + Pi [cytosol]
   Genes: ABCA1

1544. MAR08942, EC 6.2.1.-
   eicosanoate [extracellular] + Na+ [extracellular] => eicosanoate [cytosol] + Na+ [cytosol]
   Genes: SLC27A6 or SLC27A1 or SLC27A3 or SLC27A4
   MetaNetX MNXR99455 Closed in the default model.

1545. Uptake of Arachidate
   ATP [cytosol] + CoA [cytosol] + eicosanoate [extracellular] => AMP [cytosol] + eicosanoyl-CoA [cytosol] + PPi [cytosol]
   Evidence: PMID 10518211, 20086080, 12856180, 26635907
   Rhea 46209, 46208; MetaNetX MNXR95919 Closed in the default model.

1546. Fatty Acid Intracellular Transport
   eicosanoyl-CoA [cytosol] <=> eicosanoyl-CoA [peroxisome]
   MetaNetX MNXR95914

1547. MAR00266
   elaidate [extracellular] => elaidate [cytosol]
   Genes: SLC27A6 or FABP3 or SLC27A1 or CD36 or SLC27A3 or FABP2 or FABP1 or FABP7 or FABP5 or SLC27A4 or FABP6 or FABP4 or FABP12 or FABP9
   Evidence: PMID 12856180, 12883891, 11023036, 1554704, 18021224, 4553030, 793184, 8725559, 8781017, 12739169
   MetaNetX MNXR97915 Closed in the default model.

1548. MAR00269
   ATP [cytosol] + elaidate [cytosol] + H2O [cytosol] => ADP [cytosol] + elaidate [extracellular] + H+ [cytosol] + Pi [cytosol]
   Genes: ABCA1
   Evidence: PMID 16858612
   MetaNetX MNXR105491

1549. MAR00360
   EPA [extracellular] => EPA [cytosol]
   Genes: SLC27A6 or FABP3 or SLC27A1 or CD36 or SLC27A3 or FABP2 or FABP1 or FABP7 or FABP5 or SLC27A4 or FABP6 or FABP4 or FABP12 or FABP9

1550. MAR00363
   ATP [cytosol] + EPA [cytosol] + H2O [cytosol] => ADP [cytosol] + EPA [extracellular] + H+ [cytosol] + Pi [cytosol]
   Genes: ABCA1

1551. MAR02575
   EPA [cytosol] <=> EPA [peroxisome]

1552. MAR02564
   EPA [cytosol] <=> EPA [nucleus]

1553. MAR02585, EC 1.14.99.1
   EPA + H+ + NADPH + O2 => (18R)-HEPE + H2O + NADP+  (cytosol)
   Genes: PTGS2 or PTGS1

1554. Transport (ATP-Dependent) into Extracellular Space, EC 3.6.3.44
   (18R)-HEPE [cytosol] + ATP [cytosol] + H2O [cytosol] => ADP [cytosol] + H+ [cytosol] + Pi [cytosol] + (18R)-HEPE [extracellular]
   Genes: ABCC1 or ABCC4
   Evidence: PMID 18353444, 23945567

1555. MAR02569
   EPA [cytosol] => EPA [endoplasmic reticulum] Closed in the default model.

1556. MAR00308
   henicosanoic acid [extracellular] => henicosanoic acid [cytosol]
   Genes: SLC27A6 or FABP3 or SLC27A1 or CD36 or SLC27A3 or FABP2 or FABP1 or FABP7 or FABP5 or SLC27A4 or FABP6 or FABP4 or FABP12 or FABP9

1557. MAR00311
   ATP [cytosol] + H2O [cytosol] + henicosanoic acid [cytosol] => ADP [cytosol] + H+ [cytosol] + henicosanoic acid [extracellular] + Pi [cytosol]
   Genes: ABCA1

1558. MAR00187
   lauric acid [extracellular] => lauric acid [cytosol]
   Genes: SLC27A6 or FABP3 or SLC27A1 or CD36 or SLC27A3 or FABP2 or FABP1 or FABP7 or FABP5 or SLC27A4 or FABP6 or FABP4 or FABP12 or FABP9
   Evidence: PMID 12856180, 12883891, 11023036, 1554704, 18021224, 4553030, 793184, 8725559, 8781017, 12739169
   MetaNetX MNXR97211 Closed in the default model.

1559. MAR00190
   ATP [cytosol] + H2O [cytosol] + lauric acid [cytosol] => ADP [cytosol] + H+ [cytosol] + lauric acid [extracellular] + Pi [cytosol]
   Genes: CA12 or CA2 or CA9 or CA14 or CA6 or CA1 or NAE1 or CA3 or ABCA1 or AP1G1 or CA4 or CA7 or CA5B or CA5A or CA8 or CA13
   Evidence: PMID 16858612
   MetaNetX MNXR105499

1560. MAR00330
   lignocerate [extracellular] => lignocerate [cytosol]
   Genes: SLC27A6 or FABP3 or SLC27A1 or CD36 or SLC27A3 or FABP2 or FABP1 or FABP7 or FABP5 or SLC27A4 or FABP6 or FABP4 or FABP12 or FABP9
   Evidence: PMID 12856180, 12883891, 11023036, 1554704, 18021224, 4553030, 793184, 8725559, 8781017, 12739169
   MetaNetX MNXR101065 Closed in the default model.

1561. MAR00335
   ATP [cytosol] + H2O [cytosol] + lignocerate [cytosol] => ADP [cytosol] + H+ [cytosol] + lignocerate [extracellular] + Pi [cytosol]
   Genes: ABCA1
   Evidence: PMID 16858612
   MetaNetX MNXR105494

1562. MAR08946, EC 6.2.1.-
   lignocerate [extracellular] + Na+ [extracellular] => lignocerate [cytosol] + Na+ [cytosol]
   Genes: SLC27A6 or SLC27A1 or SLC27A3 or SLC27A4
   MetaNetX MNXR99459 Closed in the default model.

1563. Lignocerate Transport by FATP
   ATP [cytosol] + CoA [cytosol] + lignocerate [extracellular] => AMP [cytosol] + PPi [cytosol] + tetracosanoyl-CoA [cytosol]
   Genes: SLC27A1 or SLC27A2

1564. MAR03019
   tetracosanoyl-CoA [cytosol] <=> tetracosanoyl-CoA [peroxisome]
   Genes: ABCD1

1565. Transport of Lignocericyl Coenzyme A from Cytosol to Peroxisome.
   ATP [cytosol] + H2O [cytosol] + tetracosanoyl-CoA [cytosol] => ADP [cytosol] + H+ [cytosol] + Pi [cytosol] + tetracosanoyl-CoA [peroxisome]
   Genes: ABCD1 and ABCD2
   Evidence: PMID 17039367, 11248239, 18854420
   MetaNetX MNXR101061

1566. MAR00396
   linoleate [extracellular] => linoleate [cytosol]
   Genes: SLC27A6 or FABP3 or SLC27A1 or CD36 or SLC27A3 or FABP2 or FABP1 or FABP7 or FABP5 or SLC27A4 or FABP6 or FABP4 or FABP12 or FABP9
   Evidence: PMID 12883891, 12856180, 11023036, 1554704, 18021224, 4553030, 793184, 8725559, 8781017, 12739169
   MetaNetX MNXR101107 Closed in the default model.

1567. MAR00399
   ATP [cytosol] + H2O [cytosol] + linoleate [cytosol] => ADP [cytosol] + H+ [cytosol] + linoleate [extracellular] + Pi [cytosol]
   Genes: ABCA1
   Evidence: PMID 16858612
   MetaNetX MNXR105490

1568. Uptake of Linoleic Acid
   ATP [cytosol] + CoA [cytosol] + linoleate [extracellular] => AMP [cytosol] + linoleoyl-CoA [cytosol] + PPi [cytosol]
   Genes: SLC27A4
   Evidence: PMID 10518211, 20086080, 12856180, 26635907
   MetaNetX MNXR101075 Closed in the default model.

1569. MAR03013
   ATP [cytosol] + H2O [cytosol] + linoleoyl-CoA [cytosol] => ADP [cytosol] + H+ [cytosol] + linoleoyl-CoA [peroxisome] + Pi [cytosol]
   Genes: IDH3G or PDZD4 or ABCD1 or SLC6A8 or PNCK or DUSP9 or SSR4 or SRPK3 or BCAP31 or PLXNB3 or L1CAM
   Evidence: PMID 18619829
   MetaNetX MNXR106314

1570. Transport Reaction, EC 2.3.1.15
   linoleoyl-CoA [cytosol] => linoleoyl-CoA [endoplasmic reticulum]
   Evidence: PMID 17466261
   MetaNetX MNXR105455 Closed in the default model.

1571. MAR00236
   margaric acid [extracellular] => margaric acid [cytosol]
   Genes: SLC27A6 or FABP3 or SLC27A1 or CD36 or SLC27A3 or FABP2 or FABP1 or FABP7 or FABP5 or SLC27A4 or FABP6 or FABP4 or FABP12 or FABP9

1572. MAR00239
   ATP [cytosol] + H2O [cytosol] + margaric acid [cytosol] => ADP [cytosol] + H+ [cytosol] + margaric acid [extracellular] + Pi [cytosol]
   Genes: ABCA1

1573. MAR00304
   mead acid [extracellular] => mead acid [cytosol]
   Genes: SLC27A6 or FABP3 or SLC27A1 or CD36 or SLC27A3 or FABP2 or FABP1 or FABP7 or FABP5 or SLC27A4 or FABP6 or FABP4 or FABP12 or FABP9

1574. MAR00307
   ATP [cytosol] + H2O [cytosol] + mead acid [cytosol] => ADP [cytosol] + H+ [cytosol] + mead acid [extracellular] + Pi [cytosol]
   Genes: ABCA1

1575. MAR00195
   myristic acid [extracellular] => myristic acid [cytosol]
   Genes: SLC27A6 or FABP3 or SLC27A1 or CD36 or SLC27A3 or FABP2 or FABP1 or FABP7 or FABP5 or SLC27A4 or FABP6 or FABP4 or FABP12 or FABP9
   Evidence: PMID 12856180, 12883891, 11023036, 1554704, 18021224, 4553030, 793184, 8725559, 8781017, 12739169 Closed in the default model.

1576. MAR00198
   ATP [cytosol] + H2O [cytosol] + myristic acid [cytosol] => ADP [cytosol] + H+ [cytosol] + myristic acid [extracellular] + Pi [cytosol]
   Genes: ABCA1
   Evidence: PMID 16858612
   MetaNetX MNXR105500

1577. Uptake of Hexadecanoate
   ATP [cytosol] + CoA [cytosol] + myristic acid [extracellular] => AMP [cytosol] + myristoyl-CoA [cytosol] + PPi [cytosol]
   Evidence: PMID 10518211, 20086080, 12856180, 26635907
   MetaNetX MNXR104970

1578. MAR00017
   SMCFA-blood-pool => 0.125 butyrate + 0.125 decanoic acid + 0.125 heptylic acid + 0.125 hexanoic acid + 0.125 nonanoic acid + 0.125 octanoic acid + 0.125 undecylic acid + 0.125 valeric acid  (extracellular) Closed in the default model.

1579. MAR00179
   decanoic acid [extracellular] <=> decanoic acid [cytosol]
   Genes: SLC27A6 or FABP3 or SLC27A1 or CD36 or SLC27A3 or FABP2 or FABP1 or FABP7 or FABP5 or SLC27A4 or FABP6 or FABP4 or FABP12 or FABP9
   Evidence: PMID 12856180, 12883891, 11023036, 1554704, 18021224, 4553030, 793184, 8725559, 8781017, 12739169

1580. ATP-Binding Cassette (ABC) Tcdb:3.A.1.211.1, EC 1.3.1.27
   ATP [cytosol] + decanoic acid [cytosol] + H2O [cytosol] => ADP [cytosol] + decanoic acid [extracellular] + H+ [cytosol] + Pi [cytosol]
   Genes: ABCA1
   Evidence: PMID 16858612
   MetaNetX MNXR105498

1581. MAR00170
   heptylic acid [extracellular] => heptylic acid [cytosol]
   Genes: SLC27A6 or FABP3 or SLC27A1 or CD36 or SLC27A3 or FABP2 or FABP1 or FABP7 or FABP5 or SLC27A4 or FABP6 or FABP4 or FABP12 or FABP9 Closed in the default model.

1582. MAR00167
   hexanoic acid [extracellular] <=> hexanoic acid [cytosol]
   Genes: SLC27A6 or FABP3 or SLC27A1 or CD36 or SLC27A3 or FABP2 or FABP1 or FABP7 or FABP5 or SLC27A4 or FABP6 or FABP4 or FABP12 or FABP9

1583. MAR00176
   nonanoic acid [extracellular] <=> nonanoic acid [cytosol]
   Genes: SLC27A6 or FABP3 or SLC27A1 or CD36 or SLC27A3 or FABP2 or FABP1 or FABP7 or FABP5 or SLC27A4 or FABP6 or FABP4 or FABP12 or FABP9

1584. MAR00173
   octanoic acid [extracellular] <=> octanoic acid [cytosol]
   Genes: SLC27A6 or FABP3 or SLC27A1 or CD36 or SLC27A3 or FABP2 or FABP1 or FABP7 or FABP5 or SLC27A4 or FABP6 or FABP4 or FABP12 or FABP9

1585. MAR00183
   undecylic acid [extracellular] => undecylic acid [cytosol]
   Genes: SLC27A6 or FABP3 or SLC27A1 or CD36 or SLC27A3 or FABP2 or FABP1 or FABP7 or FABP5 or SLC27A4 or FABP6 or FABP4 or FABP12 or FABP9 Closed in the default model.

1586. MAR00164
   valeric acid [extracellular] <=> valeric acid [cytosol]
   Genes: SLC27A6 or FABP3 or SLC27A1 or CD36 or SLC27A3 or FABP2 or FABP1 or FABP7 or FABP5 or SLC27A4 or FABP6 or FABP4 or FABP12 or FABP9

1587. MAR00440
   phytanic acid [extracellular] => phytanic acid [cytosol]

1588. MAR03478
   phytanic acid [cytosol] => phytanic acid [peroxisome]

1589. MAR00470
   ATP [cytosol] + bile-PC pool [cytosol] + H2O [cytosol] => ADP [cytosol] + bile-PC pool [extracellular] + H+ [cytosol] + Pi [cytosol]
   Genes: ABCB4
   Evidence: PMID 12663868, 16622704, 17404808
   MetaNetX MNXR102419 Closed in the default model.

1590. MAR00770
   glucosylceramide pool [cytosol] <=> glucosylceramide pool [extracellular]
   Genes: GLTP

Subsystem: Transport reactions